Fructose and mannose metabolism in Penicillium chrysogenum
Subsystem of Penicillium chrysogenum genome-scale model (SysBioChalmers/RAVEN), a genome-scale metabolic model of Penicillium chrysogenum. It holds 17 reactions.

1. D-mannose 6-phosphate 1,6-phosphomutase, EC 5.4.2.8
   D-mannose 1-phosphate <-> D-mannose 6-phosphate  (cytosol)

2. D-mannose-6-phosphate aldose-ketose-isomerase, EC 5.3.1.8
   beta-D-fructofuranose 6-phosphate <-> D-mannose 6-phosphate  (cytosol)

3. GTP:alpha-D-mannose-1-phosphate guanylyltransferase, EC 2.7.7.13
   D-mannose 1-phosphate + GTP -> diphosphate + GDP-mannose  (cytosol)

4. GDP:D-mannose-1-phosphate guanylyltransferase, EC 2.7.7.22
   D-mannose 1-phosphate + GDP <-> GDP-mannose + phosphate  (cytosol)

5. UDP-glucose glycoprotein glucosyltransferase, EC 2.4.1.-
   GDP-mannose -> GDP + mannans  (cytosol)

6. beta-D-mannan hydrolases, EC 3.2.1.78
   H2O + mannans -> D-mannose  (cytosol)

7. ATP:D-mannose 6-phosphotransferase, EC 2.7.1.1
   ATP + D-mannose -> ADP + D-mannose 6-phosphate  (cytosol)

8. D-mannitol-1-phosphate phosphohydrolase, EC 3.1.3.22
   D-mannitol 1-phosphate + H2O -> D-mannitol + phosphate  (cytosol)

9. D-mannitol:NADP+ 2-oxidoreductase, EC 1.1.1.138
   D-fructose + NADPH <-> D-mannitol + NADP(+)  (cytosol)

10. D-mannitol:NAD+ 2-oxidoreductase, EC 1.1.1.67
   D-fructose + NADH <-> D-mannitol + NAD(+)  (cytosol)

11. L-iditol:NAD+ 2-oxidoreductase, EC 1.1.1.14
   L-iditol + NAD(+) -> L-sorbose + NADH  (cytosol)

12. D-sorbitol dehydrogenase (acceptor), EC 1.1.99.21
   L-sorbose + NADH -> D-sorbitol + NAD(+)  (cytosol)

13. D-mannitol-1-phosphate:NAD+ 5-oxidoreductase, EC 1.1.1.17
   D-mannitol 1-phosphate + NAD(+) <-> beta-D-fructofuranose 6-phosphate + NADH  (cytosol)

14. ATP:D-fructose-6-phosphate 2-phosphotransferase, EC 2.7.1.105
   ATP + beta-D-fructofuranose 6-phosphate -> ADP + D-fructose 2,6-bisphosphate  (cytosol)

15. beta-D-fructose-2,6-bisphosphate 2-phosphohydrolase, EC 3.1.3.46
   D-fructose 2,6-bisphosphate + H2O -> beta-D-fructofuranose 6-phosphate + phosphate  (cytosol)

16. D-glucitol:NAD+ 2-oxidoreductase, EC 1.1.1.14
   D-sorbitol + NAD(+) -> D-fructose + NADH  (cytosol)

17. ATP:D-fructose 6-phosphotransferase, EC 2.7.1.1
   ATP + D-fructose -> ADP + beta-D-fructofuranose 6-phosphate  (cytosol)